D-xylose degradation IV in an organism or community that the file does not name
Subsystem of 2775506928_genes (wtscott31/megasphaera-mjr8396c-gem), a genome-scale metabolic model of an organism or community that the file does not name. It holds 5 reactions and 6 genes.

1. Glycolate:NAD+ oxidoreductase, EC 1.1.1.29
   NAD + Glycolate → H+ + Glyoxalate + NADH  (cytosol)
   Genes: 2776381923 or 2776381997

2. D-Glycerate:NAD+ 2-oxidoreductase, EC 1.1.1.29
   NAD + Glycerate ⇌ H+ + NADH + Hydroxypyruvate  (cytosol)
   Genes: 2776381923 or 2776381997

3. 2-dehydro-3-deoxy-L-pentonate glycolaldehyde-lyase (pyruvate-forming), EC 4.1.2.28
   2-Dehydro-3-deoxy-L-pentonate ⇌ Pyruvate + Glycolaldehyde  (cytosol)
   Genes: 2776381459

4. 2-dehydro-3-deoxy-D-pentonate glycolaldehyde-lyase (pyruvate-forming), EC 4.1.2.28
   2-Dehydro-3-deoxy-D-xylonate ⇌ Pyruvate + Glycolaldehyde  (cytosol)
   Genes: 2776381459

5. D-Xylonate hydro-lyase, EC 4.2.1.82
   D-Xylonate → H2O + 2-Dehydro-3-deoxy-D-xylonate  (cytosol)
   Genes: 2776381224 or 2776381462 or 2776381464

Genes: 2776381923, 2776381997, 2776381459, 2776381224, 2776381462, 2776381464